Terpenoid backbone biosynthesis in Gardnerella vaginalis
Subsystem of 2702.527 (emmamglass/bacterialvaginosis_interactions), a genome-scale metabolic model of Gardnerella vaginalis. It holds 9 reactions and 7 genes.
The model file names no subsystems; reactions are grouped by the subsystem or pathway that their identifiers have in BiGG, VMH, KEGG or MetaCyc, so a group may be only a fragment of its pathway.
Identifiers like tfr:BR63_04245 are KEGG genes, often of other species, which seem to stand in for this genome's matching genes.

1. (E)-4-hydroxy-3-methylbut-2-en-1-yl diphosphate reductase, EC 1.17.1.2
   1-Hydroxy-2-methyl-2-butenyl 4-diphosphate + NADH + H+ => H2O + NAD + DMAPP  (cytosol)
   Genes: tfr:BR63_04245

2. (2E,6E)-farnesyl diphosphate synthetase, EC 2.5.1.1
   DMAPP + Isopentenyldiphosphate => PPi + H+ + Geranyldiphosphate  (cytosol)
   Genes: gvg:HMPREF0421_20604

3. (2E,6E)-farnesyl diphosphate synthase, EC 2.5.1.10
   Isopentenyldiphosphate + Geranyldiphosphate => Farnesyldiphosphate + PPi + H+  (cytosol)
   Genes: gvg:HMPREF0421_20604

4. Trans,Trans-Farnesyl-Diphosphate:Isopentenyl-Diphosphate Farnesyltranstransferase, EC 2.5.1.29
   Isopentenyldiphosphate + Farnesyldiphosphate => Geranylgeranyl diphosphate + PPi + H+  (cytosol)
   Genes: gvg:HMPREF0421_20604

5. Isopentenylpyrophosphate Isomerase, EC 5.3.3.2
   Isopentenyldiphosphate <=> DMAPP  (cytosol)
   Genes: gvg:HMPREF0421_21151 or piv:NCTC13079_01562

6. (E)-4-hydroxy-3-methylbut-2-en-1-yl diphosphate reductase, EC 1.17.1.2
   NADPH + H+ + 1-Hydroxy-2-methyl-2-butenyl 4-diphosphate => H2O + NADP + Isopentenyldiphosphate  (cytosol)
   Genes: tfr:BR63_04245

7. Di-Trans,Poly-Cis-Decaprenyl-Diphosphate:Isopentenyl-Diphosphate, EC 2.5.1.31
   trans,trans,cis-Geranylgeranyl diphosphate + 7 Isopentenyldiphosphate => 7 PPi + 7 H+ + Bactoprenyl diphosphate  (cytosol)
   Genes: gvg:HMPREF0421_20508

8. Hydroxymethylglutaryl-Coa Reductase, EC 1.1.1.88
   Mevalonic acid + 2 NAD + CoA <=> 2 NADH + 2 H+ + HMG-CoA  (cytosol)
   Genes: gvg:HMPREF0421_21108

9. Atp:(R)-5-Diphosphomevalonate Carboxy-Lyase (Adding Atp; Isopentenyl-Diphosphate-Forming), EC 4.1.1.33
   5-diphosphomevalonate + ATP => Isopentenyldiphosphate + ADP + Phosphate + CO2  (cytosol)
   Genes: gvg:HMPREF0421_21152